A KEGG organism pathway
Organism: Clostridium butyricum (Prokaryotes > Bacteria > Clostridia > Clostridium)
Projected from a reference pathway through KEGG orthologs, so not all of it need apply to this organism.

Reaction sequence 1
(1) Acetyl-[acyl-carrier protein] + Malonyl-[acyl-carrier protein] => Acetoacetyl-[acp]. Acetyl-[acyl-carrier protein] + Malonyl-[acyl-carrier protein] <=> Acetoacetyl-[acp] + CO2 + Acyl-carrier protein (R04355, EC 2.3.1.179). Catalysed by 3-oxoacyl-[acyl-carrier-protein] synthase II: ATN24_07060.
(2) Acetoacetyl-[acp] => (3R)-3-Hydroxybutanoyl-[acyl-carrier protein]. (3R)-3-Hydroxybutanoyl-[acyl-carrier protein] + NADP+ <=> Acetoacetyl-[acp] + NADPH + H+ (R04533, EC 1.1.1.100). Catalysed by 3-oxoacyl-[acyl-carrier protein] reductase: ATN24_07055, ATN24_08040.
(3) (3R)-3-Hydroxybutanoyl-[acyl-carrier protein] => But-2-enoyl-[acyl-carrier protein]. (3R)-3-Hydroxybutanoyl-[acyl-carrier protein] <=> But-2-enoyl-[acyl-carrier protein] + H2O (R04428, EC 4.2.1.59). Catalysed by 3-hydroxyacyl-[acyl-carrier-protein] dehydratase: ATN24_07070.
(4) But-2-enoyl-[acyl-carrier protein] => Butyryl-[acp]. Butyryl-[acp] + NAD+ <=> But-2-enoyl-[acyl-carrier protein] + NADH + H+ (R04429, EC 1.3.1.9). Catalysed by enoyl-[acyl-carrier protein] reductase II: ATN24_07045.
(5) Butyryl-[acp] + Malonyl-[acyl-carrier protein] => 3-Oxohexanoyl-[acp]. Butyryl-[acp] + Malonyl-[acyl-carrier protein] <=> 3-Oxohexanoyl-[acp] + CO2 + Acyl-carrier protein (R04952, EC 2.3.1.179). Catalysed by 3-oxoacyl-[acyl-carrier-protein] synthase II: ATN24_07060.
(6) 3-Oxohexanoyl-[acp] => (3R)-3-Hydroxyhexanoyl-[acyl-carrier protein]. (3R)-3-Hydroxyhexanoyl-[acyl-carrier protein] + NADP+ <=> 3-Oxohexanoyl-[acp] + NADPH + H+ (R04953, EC 1.1.1.100). Catalysed by 3-oxoacyl-[acyl-carrier protein] reductase: ATN24_07055, ATN24_08040.
(7) (3R)-3-Hydroxyhexanoyl-[acyl-carrier protein] => trans-Hex-2-enoyl-[acp]. (3R)-3-Hydroxyhexanoyl-[acyl-carrier protein] <=> trans-Hex-2-enoyl-[acp] + H2O (R04954, EC 4.2.1.59). Catalysed by 3-hydroxyacyl-[acyl-carrier-protein] dehydratase: ATN24_07070.
(8) trans-Hex-2-enoyl-[acp] => Hexanoyl-[acp]. Hexanoyl-[acp] + NAD+ <=> trans-Hex-2-enoyl-[acp] + NADH + H+ (R04955, EC 1.3.1.9). Catalysed by enoyl-[acyl-carrier protein] reductase II: ATN24_07045.
(9) Hexanoyl-[acp] + Malonyl-[acyl-carrier protein] => 3-Oxooctanoyl-[acp]. Hexanoyl-[acp] + Malonyl-[acyl-carrier protein] <=> 3-Oxooctanoyl-[acp] + CO2 + Acyl-carrier protein (R04957, EC 2.3.1.179). Catalysed by 3-oxoacyl-[acyl-carrier-protein] synthase II: ATN24_07060.
(10) 3-Oxooctanoyl-[acp] => (3R)-3-Hydroxyoctanoyl-[acyl-carrier protein]. (3R)-3-Hydroxyoctanoyl-[acyl-carrier protein] + NADP+ <=> 3-Oxooctanoyl-[acp] + NADPH + H+ (R04536, EC 1.1.1.100). Catalysed by 3-oxoacyl-[acyl-carrier protein] reductase: ATN24_07055, ATN24_08040.
(11) (3R)-3-Hydroxyoctanoyl-[acyl-carrier protein] => trans-Oct-2-enoyl-[acp]. (3R)-3-Hydroxyoctanoyl-[acyl-carrier protein] <=> trans-Oct-2-enoyl-[acp] + H2O (R04537, EC 4.2.1.59). Catalysed by 3-hydroxyacyl-[acyl-carrier-protein] dehydratase: ATN24_07070.
(12) trans-Oct-2-enoyl-[acp] => Octanoyl-[acp]. Octanoyl-[acp] + NAD+ <=> trans-Oct-2-enoyl-[acp] + NADH + H+ (R04958, EC 1.3.1.9). Catalysed by enoyl-[acyl-carrier protein] reductase II: ATN24_07045.
(13) Octanoyl-[acp] + Malonyl-[acyl-carrier protein] => 3-Oxodecanoyl-[acp]. Octanoyl-[acp] + Malonyl-[acyl-carrier protein] <=> 3-Oxodecanoyl-[acp] + CO2 + Acyl-carrier protein (R04960, EC 2.3.1.179). Catalysed by 3-oxoacyl-[acyl-carrier-protein] synthase II: ATN24_07060.
(14) 3-Oxodecanoyl-[acp] => (3R)-3-Hydroxydecanoyl-[acyl-carrier protein]. (3R)-3-Hydroxydecanoyl-[acyl-carrier protein] + NADP+ <=> 3-Oxodecanoyl-[acp] + NADPH (R04534, EC 1.1.1.100). Catalysed by 3-oxoacyl-[acyl-carrier protein] reductase: ATN24_07055, ATN24_08040.
(15) (3R)-3-Hydroxydecanoyl-[acyl-carrier protein] => trans-Dec-2-enoyl-[acp]. (3R)-3-Hydroxydecanoyl-[acyl-carrier protein] <=> trans-Dec-2-enoyl-[acp] + H2O (R04535, EC 4.2.1.59). Catalysed by 3-hydroxyacyl-[acyl-carrier-protein] dehydratase: ATN24_07070.
(16) trans-Dec-2-enoyl-[acp] => Decanoyl-[acp]. Decanoyl-[acp] + NAD+ <=> trans-Dec-2-enoyl-[acp] + NADH + H+ (R04961, EC 1.3.1.9). Catalysed by enoyl-[acyl-carrier protein] reductase II: ATN24_07045.
(17) Decanoyl-[acp] + Malonyl-[acyl-carrier protein] => 3-Oxododecanoyl-[acp]. Decanoyl-[acp] + Malonyl-[acyl-carrier protein] <=> 3-Oxododecanoyl-[acp] + CO2 + Acyl-carrier protein (R04963, EC 2.3.1.179). Catalysed by 3-oxoacyl-[acyl-carrier-protein] synthase II: ATN24_07060.
(18) 3-Oxododecanoyl-[acp] => (3R)-3-Hydroxydodecanoyl-[acyl-carrier protein]. (3R)-3-Hydroxydodecanoyl-[acyl-carrier protein] + NADP+ <=> 3-Oxododecanoyl-[acp] + NADPH + H+ (R04964, EC 1.1.1.100). Catalysed by 3-oxoacyl-[acyl-carrier protein] reductase: ATN24_07055, ATN24_08040.
(19) (3R)-3-Hydroxydodecanoyl-[acyl-carrier protein] => trans-Dodec-2-enoyl-[acp]. (3R)-3-Hydroxydodecanoyl-[acyl-carrier protein] <=> trans-Dodec-2-enoyl-[acp] + H2O (R04965, EC 4.2.1.59). Catalysed by 3-hydroxyacyl-[acyl-carrier-protein] dehydratase: ATN24_07070.
(20) trans-Dodec-2-enoyl-[acp] => Dodecanoyl-[acyl-carrier protein]. Dodecanoyl-[acyl-carrier protein] + NAD+ <=> trans-Dodec-2-enoyl-[acp] + NADH + H+ (R04724, EC 1.3.1.9). Catalysed by enoyl-[acyl-carrier protein] reductase II: ATN24_07045.
(21) Dodecanoyl-[acyl-carrier protein] + Malonyl-[acyl-carrier protein] => 3-Oxotetradecanoyl-[acp]. Dodecanoyl-[acyl-carrier protein] + Malonyl-[acyl-carrier protein] <=> 3-Oxotetradecanoyl-[acp] + CO2 + Acyl-carrier protein (R04726, EC 2.3.1.179). Catalysed by 3-oxoacyl-[acyl-carrier-protein] synthase II: ATN24_07060.
(22) 3-Oxotetradecanoyl-[acp] => (3R)-3-Hydroxytetradecanoyl-[acyl-carrier protein]. (3R)-3-Hydroxytetradecanoyl-[acyl-carrier protein] + NADP+ <=> 3-Oxotetradecanoyl-[acp] + NADPH + H+ (R04566, EC 1.1.1.100). Catalysed by 3-oxoacyl-[acyl-carrier protein] reductase: ATN24_07055, ATN24_08040.
(23) (3R)-3-Hydroxytetradecanoyl-[acyl-carrier protein] => trans-Tetradec-2-enoyl-[acp]. (3R)-3-Hydroxytetradecanoyl-[acyl-carrier protein] <=> trans-Tetradec-2-enoyl-[acp] + H2O (R04568, EC 4.2.1.59). Catalysed by 3-hydroxyacyl-[acyl-carrier-protein] dehydratase: ATN24_07070.
(24) trans-Tetradec-2-enoyl-[acp] => Tetradecanoyl-[acp]. Tetradecanoyl-[acp] + NAD+ <=> trans-Tetradec-2-enoyl-[acp] + NADH + H+ (R04966, EC 1.3.1.9). Catalysed by enoyl-[acyl-carrier protein] reductase II: ATN24_07045.
(25) Tetradecanoyl-[acp] + Malonyl-[acyl-carrier protein] => 3-Oxohexadecanoyl-[acp]. Tetradecanoyl-[acp] + Malonyl-[acyl-carrier protein] <=> 3-Oxohexadecanoyl-[acp] + CO2 + Acyl-carrier protein (R04968, EC 2.3.1.179). Catalysed by 3-oxoacyl-[acyl-carrier-protein] synthase II: ATN24_07060.
(26) 3-Oxohexadecanoyl-[acp] => (3R)-3-Hydroxypalmitoyl-[acyl-carrier protein]. (3R)-3-Hydroxypalmitoyl-[acyl-carrier protein] + NADP+ <=> 3-Oxohexadecanoyl-[acp] + NADPH + H+ (R04543, EC 1.1.1.100). Catalysed by 3-oxoacyl-[acyl-carrier protein] reductase: ATN24_07055, ATN24_08040.
(27) (3R)-3-Hydroxypalmitoyl-[acyl-carrier protein] => trans-Hexadec-2-enoyl-[acp]. (3R)-3-Hydroxypalmitoyl-[acyl-carrier protein] <=> trans-Hexadec-2-enoyl-[acp] + H2O (R04544, EC 4.2.1.59). Catalysed by 3-hydroxyacyl-[acyl-carrier-protein] dehydratase: ATN24_07070.
(28) trans-Hexadec-2-enoyl-[acp] => Hexadecanoyl-[acp]. Hexadecanoyl-[acp] + NAD+ <=> trans-Hexadec-2-enoyl-[acp] + NADH + H+ (R04969, EC 1.3.1.9). Catalysed by enoyl-[acyl-carrier protein] reductase II: ATN24_07045.

Reaction sequence 2 (genes listed for only part of it)
(1) Acetyl-CoA => Malonyl-CoA. ATP + Acetyl-CoA + HCO3- <=> ADP + Orthophosphate + Malonyl-CoA (R00742, EC 6.4.1.2). Catalysed by acetyl-CoA carboxylase, biotin carboxylase subunit: ATN24_05920, ATN24_07075; acetyl-CoA carboxylase carboxyl transferase subunit alpha: ATN24_07085; acetyl-CoA carboxylase carboxyl transferase subunit beta: ATN24_07080; acetyl-CoA carboxylase biotin carboxyl carrier protein: ATN24_05915.
(2) Malonyl-CoA => Malonyl-[acyl-carrier protein]. Malonyl-CoA + Acyl-carrier protein <=> CoA + Malonyl-[acyl-carrier protein] (R01626, EC 2.3.1.39). Catalysed by [acyl-carrier-protein] S-malonyltransferase: ATN24_07050.
(3) From the substrate of step 1: Acetyl-CoA => Acetyl-[acyl-carrier protein]. Reaction R01624. No gene is listed for this step.
(4) Acetyl-[acyl-carrier protein] + Malonyl-[acyl-carrier protein] => Acetoacetyl-[acp]. Reaction R04355 (ATN24_07060), as in step 1 of reaction sequence 1.
* Alternative to steps 3-4: Acetyl-CoA + Malonyl-[acyl-carrier protein] => Acetoacetyl-[acp]. Acetyl-CoA + Malonyl-[acyl-carrier protein] <=> Acetoacetyl-[acp] + CoA + CO2 (R10707, EC 2.3.1.180). Catalysed by 3-oxoacyl-[acyl-carrier-protein] synthase III: ATN24_07035.

Further reactions
* Hexanoyl-CoA => trans-Hex-2-enoyl-CoA. Hexanoyl-CoA + FAD <=> trans-Hex-2-enoyl-CoA + FADH2 (R04751, EC 1.3.8.1). Catalysed by butyryl-CoA dehydrogenase: ATN24_03155.
* 3-Oxohexanoyl-CoA <=> Butanoyl-CoA + Acetyl-CoA. Acetyl-CoA + Butanoyl-CoA <=> CoA + 3-Oxohexanoyl-CoA (R01177, EC 2.3.1.9). Catalysed by acetyl-CoA C-acetyltransferase: ATN24_03775.
* Butanoyl-CoA <=> Crotonoyl-CoA. Butanoyl-CoA + FAD <=> FADH2 + Crotonoyl-CoA (R01175, EC 1.3.8.1). Catalysed by butyryl-CoA dehydrogenase: ATN24_03155.
* Acetoacetyl-CoA <=> Acetyl-CoA. 2 Acetyl-CoA <=> CoA + Acetoacetyl-CoA (R00238, EC 2.3.1.9). Catalysed by acetyl-CoA C-acetyltransferase: ATN24_03775.
* Hexadecanoyl-[acp] => 3-Oxostearoyl-[acp]. Hexadecanoyl-[acp] + Malonyl-[acyl-carrier protein] <=> 3-Oxostearoyl-[acp] + Acyl-carrier protein + CO2 (R07762, EC 2.3.1.179). Catalysed by 3-oxoacyl-[acyl-carrier-protein] synthase II: ATN24_07060.
* 3-Oxostearoyl-[acp] => (3R)-3-Hydroxyoctadecanoyl-[acyl-carrier protein]. 3-Oxostearoyl-[acp] + NADPH + H+ <=> (3R)-3-Hydroxyoctadecanoyl-[acyl-carrier protein] + NADP+ (R07763, EC 1.1.1.100). Catalysed by 3-oxoacyl-[acyl-carrier protein] reductase: ATN24_07055, ATN24_08040.
* (3R)-3-Hydroxyoctadecanoyl-[acyl-carrier protein] => (2E)-Octadecenoyl-[acp]. (3R)-3-Hydroxyoctadecanoyl-[acyl-carrier protein] <=> (2E)-Octadecenoyl-[acp] + H2O (R07764, EC 2.3.1.-, 4.2.1.-). Catalysed by 3-hydroxyacyl-[acyl-carrier-protein] dehydratase: ATN24_07070.
* (2E)-Octadecenoyl-[acp] => Octadecanoyl-[acyl-carrier protein]. (2E)-Octadecenoyl-[acp] + NADH + H+ <=> Octadecanoyl-[acyl-carrier protein] + NAD+ (R07765, EC 1.3.1.9). Catalysed by enoyl-[acyl-carrier protein] reductase II: ATN24_07045.

This pathway is Fatty acid metabolism - Clostridium butyricum.
KEGG pathway cbut01212
Class: Pathway map

Modules complete in this genome
* Fatty acid biosynthesis, initiation (M00082)
* Fatty acid biosynthesis, elongation (M00083)
